iCTH665 (maranasgroup/iCTH669): Threonine and Lysine Metabolism
Organism: an organism or community that the file does not name
8 reactions and 11 genes.
The model file names no subsystems; reactions are grouped by the subsystem or pathway that their identifiers have in BiGG, VMH, KEGG or MetaCyc, so a group may be only a fragment of its pathway.

1. Aspartate kinase (ASPK), EC 2.7.2.4
   L Aspartate c + ATP_c -> 4 Phospho L aspartate c + ADP_c  (cytosol)
   Genes: GenBank_aspartate_kinase_Clo1313_0873

2. Aspartate-semialdehyde dehydrogenase (ASAD), EC 1.2.1.11
   L Aspartate4 semialdehyde c + NADP_c + Phosphate_c <-> 4 Phospho L aspartate c + H plus c + NADPH_c  (cytosol)
   Genes: GenBank_aspartate__semialdehyde_dehydrogenase_Clo1313_1255

3. Diaminopimelate decarboxylase (DAPDC), EC 4.1.1.20
   meso 2 6 Diaminopimelate c + H plus c -> CO2_c + L Lysine c  (cytosol)
   Genes: GenBank_diaminopimelate_decarboxylase_Clo1313_1540

4. Lysine decarboxylase (LYSDC), EC 4.1.1.18
   H plus c + L Lysine c -> Cadaverine_c + CO2_c  (cytosol)
   Genes: GenBank_Orn/Lys/Arg_decarboxylase_major_region_Clo1313_2592 or GenBank_Orn/Lys/Arg_decarboxylase_major_region_Clo1313_2766

5. Diaminopimelate epimerase (DAPE), EC 5.1.1.7
   LL 2 6 Diaminopimelate c <-> meso 2 6 Diaminopimelate c  (cytosol)
   Genes: GenBank_diaminopimelate_epimerase_Clo1313_0651

6. Succinyldiaminopimelate transaminase (SDPTA), EC 2.6.1.17
   2 Oxoglutarate c + N Succinyl L 2 6 diaminopimelate c <-> L Glutamate c + N Succinyl L 2 amino 6 oxopimelate c  (cytosol)
   Genes: GenBank_acetylornithine_and_succinylornithine_aminotransferase_Clo1313_2558

7. Homoserine kinase (HSK), EC 2.7.1.39
   ATP_c + L Homoserine c -> ADP_c + H plus c + O Phospho L homoserine c  (cytosol)
   Genes: GenBank_proposed_homoserine_kinase_Clo1313_0966 or GenBank_phosphoglycerate_mutase,_2,3__bisphosphoglycerate__independent_Clo1313_2092 or GenBank_metalloenzyme_domain_protein_Clo1313_2745

8. Threonine synthase (THRS), EC 4.2.3.1
   H2O_c + O Phospho L homoserine c -> Phosphate_c + L Threonine c  (cytosol)
   Genes: GenBank_threonine_synthase_Clo1313_0867

Genes: GenBank_diaminopimelate_decarboxylase_Clo1313_1540, GenBank_Orn/Lys/Arg_decarboxylase_major_region_Clo1313_2592, GenBank_Orn/Lys/Arg_decarboxylase_major_region_Clo1313_2766, GenBank_aspartate_kinase_Clo1313_0873, GenBank_threonine_synthase_Clo1313_0867, GenBank_aspartate__semialdehyde_dehydrogenase_Clo1313_1255, GenBank_diaminopimelate_epimerase_Clo1313_0651, GenBank_acetylornithine_and_succinylornithine_aminotransferase_Clo1313_2558, GenBank_proposed_homoserine_kinase_Clo1313_0966, GenBank_phosphoglycerate_mutase,_2,3__bisphosphoglycerate__independent_Clo1313_2092, GenBank_metalloenzyme_domain_protein_Clo1313_2745